AGORA2 Escherichia coli KTE188: Biotin metabolism
Organism: Escherichia coli KTE188
19 reactions and 12 genes.

1. 8-amino-7-oxononanoate synthase (AOXSr), EC 2.3.1.47
   L-alanine + H+ + Pimeloyl-CoA <-> 8-Amino-7-oxononanoate + CO2 + CoA  (cytosol)

2. adenosylmethionine-8-amino-7-oxononanoate transaminase (AMAOTr), EC 2.6.1.62
   8-Amino-7-oxononanoate + S-Adenosyl-L-methionine <-> S-Adenosyl-4-methylthio-2-oxobutanoate + 7,8-Diaminononanoate  (cytosol)
   Genes: 1181734.3.1081.peg

3. dethiobiotin synthase (DBTS), EC 6.3.3.3
   ATP + CO2 + 7,8-Diaminononanoate -> ADP + Dethiobiotin + 3 H+ + phosphate  (cytosol)
   Genes: 1181734.3.1085.peg or 1181734.3.1993.peg

4. Biotin synthase (BTS4), EC 2.8.1.6
   S-Adenosyl-L-methionine + Dethiobiotin + Sulfur -> Biotin + 5-Deoxyadenosine + H+ + L-methionine  (cytosol)
   Genes: 1181734.3.1082.peg

5. Biotin-amide amidohydrolase (BAAH)
   Biotin amide + H2O <-> Biotin + Ammonium  (cytosol)
   Genes: A13M_RS01155 or WP_001298411.1

6. Biotin sulfoxide reductase (BSORx), EC 1.-.-.-
   d-biotin d-sulfoxide + H+ + NADH -> Biotin + H2O + NAD+  (cytosol)
   Genes: A13M_RS03855

7. Biotin sulfoxide reductase (BSORy), EC 1.-.-.-
   d-biotin d-sulfoxide + H+ + NADPH -> Biotin + H2O + NADP+  (cytosol)
   Genes: A13M_RS03855

8. biotin-carboxyl-carrier-protein:carbon-dioxide ligase (ADP-forming) (BTNCLi)
   Holocarboxylase (biotin covalent bound to Lys residue of apoC) + ATP + Bicarbonate -> ADP + Carboxybiotin-carboxyl-carrier protein + H+ + phosphate  (cytosol)
   Genes: (A13M_RS05420 and unknown gene and A13M_RS01070 and A13M_RS05415) or WP_001533978.1

9. Biotinidase (Biotin) (BTND1), EC 3.5.1.12
   Biocytin + H2O -> Biotin + L-lysine  (cytosol)
   Genes: WP_001298411.1 or A13M_RS01155

10. Malonyl-CoA methyltransferase BioC (MALCOAMT), EC 2.1.1.197
   S-Adenosyl-L-methionine + Malonyl-CoA -> S-Adenosyl-L-homocysteine + Malonyl-CoA methyl ester  (cytosol)

11. Malonyl-CoA condensation catalyzed by FabH (MALCOACD)
   H+ + Malonyl-[acyl-carrier protein] + Malonyl-CoA methyl ester -> 3-ketoglutaryl-ACP methyl ester + CO2 + CoA  (cytosol)

12. 3-ketoacyl-ACP-reductase (FabG) (3OAACPR1)
   3-ketoglutaryl-ACP methyl ester + H+ + NADPH -> 3-hydroxyglutaryl-ACP methyl ester + NADP+  (cytosol)

13. 3-hydroxyacyl-ACP-dehydratase (FabZ) (3HACPR1)
   3-hydroxyglutaryl-ACP methyl ester -> Enoylglutaryl-ACP methyl ester + H2O  (cytosol)

14. Enoyl-ACP-reductase (FabI) (EACPR1)
   Enoylglutaryl-ACP methyl ester + H+ + NADPH -> Glutaryl-ACP methyl ester + NADP+  (cytosol)

15. Glutaryl-ACP condensation catalyzed by FabB or FabF (GACPCD)
   Glutaryl-ACP methyl ester + H+ + Malonyl-[acyl-carrier protein] -> 3-ketopimeloyl-ACP methyl ester + acyl carrier protein + CO2  (cytosol)

16. 3-ketoacyl-ACP-reductase (FabG) (3OAACPR2)
   3-ketopimeloyl-ACP methyl ester + H+ + NADPH -> 3-hydroxypimeloyl-ACP methyl ester + NADP+  (cytosol)

17. 3-hydroxyacyl-ACP-dehydratase (FabZ) (3HACPR2)
   3-hydroxypimeloyl-ACP methyl ester -> Enoylpimeloyl-ACP methyl ester + H2O  (cytosol)

18. Enoyl-ACP-reductase (FabI) (EACPR2)
   Enoylpimeloyl-ACP methyl ester + H+ + NADPH -> NADP+ + Pimeloyl-ACP methyl ester  (cytosol)

19. Cleavage of ester from pimeloyl-ACP methyl ester (BioH) (PMACPME), EC 3.1.1.85
   H2O + Pimeloyl-ACP methyl ester -> H+ + methanol + Pimeloyl-ACP  (cytosol)
   Genes: 1181734.3.4063_4.peg